glycolysis IV (plant cytosol) in an organism or community that the file does not name
Subsystem of MGYG000318321.gff (ParkinsonLab/ChickenGIT_modeling), a genome-scale metabolic model of an organism or community that the file does not name. It holds 26 reactions and 7 genes.

1. ATP:D-fructose-6-phosphate 1-phosphotransferase, EC 2.7.1.11
   ATP + D-fructose-6-phosphate -> H+ + ADP + D-fructose-1,6-bisphosphate  (cytosol)
   Genes: MGYG000318321_4_55068_56024

2. D-fructose-1,6-bisphosphate D-glyceraldehyde-3-phosphate-lyase (glycerone-phosphate-forming), EC 4.1.2.13, 4.1.2.7
   D-fructose-1,6-bisphosphate <-> Glycerone-phosphate + Glyceraldehyde3-phosphate  (cytosol)
   Genes: MGYG000318321_23_12529_13455

3. D-glyceraldehyde-3-phosphate aldose-ketose-isomerase, EC 5.3.1.1
   Glyceraldehyde3-phosphate <-> Glycerone-phosphate  (cytosol)
   Genes: MGYG000318321_3_14776_15522

4. Sedoheptulose 1,7-bisphosphate D-glyceraldehyde-3-phosphate-lyase, EC 4.1.2.13, 4.1.2.7
   Sedoheptulose 1,7-bisphosphate <-> Glycerone-phosphate + D-Erythrose4-phosphate  (cytosol)
   Genes: MGYG000318321_23_12529_13455

5. D-Fructose 1-phosphate D-glyceraldehyde-3-phosphate-lyase, EC 4.1.2.13, 4.1.2.7
   D-fructose-1-phosphate <-> Glycerone-phosphate + D-Glyceraldehyde  (cytosol)
   Genes: MGYG000318321_23_12529_13455

6. beta-D-fructose-1,6-bisphosphate D-glyceraldehyde-3-phosphate-lyase (glycerone-phosphate-forming), EC 4.1.2.13, 4.1.2.7
   1,6-di-O-phosphonato-beta-D-fructofuranose <-> Glycerone-phosphate + Glyceraldehyde3-phosphate  (cytosol)
   Genes: MGYG000318321_23_12529_13455

7. D-Glyceraldehyde-3-phosphate:NAD+ oxidoreductase(phosphorylating), EC 1.2.1.12
   Phosphate + NAD + Glyceraldehyde3-phosphate <-> H+ + NADH + 1,3-Bisphospho-D-glycerate  (cytosol)
   Genes: MGYG000318321_23_11031_9988

8. ATP:3-phospho-D-glycerate 1-phosphotransferase, EC 2.7.2.3
   ATP + 3-Phosphoglycerate <-> ADP + 1,3-Bisphospho-D-glycerate  (cytosol)
   Genes: MGYG000318321_3_13436_14749

9. diphosphate:D-fructose-6-phosphate 1-phosphotransferase, EC 2.7.1.90
   PPi + D-fructose-6-phosphate -> H+ + Phosphate + D-fructose-1,6-bisphosphate  (cytosol)
   Genes: MGYG000318321_4_56102_57346

10. CTP:D-fructose-6-phosphate 1-phosphotransferase, EC 2.7.1.11
   CTP + D-fructose-6-phosphate -> H+ + CDP + D-fructose-1,6-bisphosphate  (cytosol)
   Genes: MGYG000318321_4_55068_56024

11. UTP:D-fructose-6-phosphate 1-phosphotransferase, EC 2.7.1.11
   UTP + D-fructose-6-phosphate -> H+ + UDP + D-fructose-1,6-bisphosphate  (cytosol)
   Genes: MGYG000318321_4_55068_56024

12. ITP:D-fructose-6-phosphate 1-phosphotransferase, EC 2.7.1.11
   D-fructose-6-phosphate + ITP -> H+ + D-fructose-1,6-bisphosphate + IDP  (cytosol)
   Genes: MGYG000318321_4_55068_56024

13. 2-Phospho-D-glycerate 2,3-phosphomutase, EC 5.4.2.12
   2-Phospho-D-glycerate <-> 3-Phosphoglycerate  (cytosol)
   Genes: MGYG000318321_3_17348_18862

14. ATP:Sedoheptulose 7-phosphate 1-phosphotransferase, EC 2.7.1.11
   ATP + Sedoheptulose7-phosphate -> H+ + ADP + Sedoheptulose 1,7-bisphosphate  (cytosol)
   Genes: MGYG000318321_4_55068_56024

15. CTP:Sedoheptulose 7-phosphate 1-phosphotransferase, EC 2.7.1.11
   CTP + Sedoheptulose7-phosphate -> H+ + CDP + Sedoheptulose 1,7-bisphosphate  (cytosol)
   Genes: MGYG000318321_4_55068_56024

16. UTP:Sedoheptulose 7-phosphate 1-phosphotransferase, EC 2.7.1.11
   UTP + Sedoheptulose7-phosphate -> H+ + UDP + Sedoheptulose 1,7-bisphosphate  (cytosol)
   Genes: MGYG000318321_4_55068_56024

17. ITP:Sedoheptulose 7-phosphate 1-phosphotransferase, EC 2.7.1.11
   ITP + Sedoheptulose7-phosphate -> H+ + IDP + Sedoheptulose 1,7-bisphosphate  (cytosol)
   Genes: MGYG000318321_4_55068_56024

18. ATP:D-tagatose-6-phosphate 1-phosphotransferase, EC 2.7.1.11
   ATP + D-Tagatose 6-phosphate -> H+ + ADP + D-Tagatose 1,6-biphosphate  (cytosol)
   Genes: MGYG000318321_4_55068_56024

19. CTP:D-Tagatose 6-phosphate 1-phosphotransferase, EC 2.7.1.11
   CTP + D-Tagatose 6-phosphate -> H+ + CDP + D-Tagatose 1,6-biphosphate  (cytosol)
   Genes: MGYG000318321_4_55068_56024

20. UTP:D-Tagatose 6-phosphate 1-phosphotransferase, EC 2.7.1.11
   UTP + D-Tagatose 6-phosphate -> H+ + UDP + D-Tagatose 1,6-biphosphate  (cytosol)
   Genes: MGYG000318321_4_55068_56024

21. ITP:D-Tagatose 6-phosphate 1-phosphotransferase, EC 2.7.1.11
   ITP + D-Tagatose 6-phosphate -> H+ + IDP + D-Tagatose 1,6-biphosphate  (cytosol)
   Genes: MGYG000318321_4_55068_56024

22. CTP:D-fructose-6-phosphate 1-phosphotransferase, EC 2.7.1.11
   CTP + 6-O-phosphonato-beta-D-fructofuranose -> H+ + CDP + 1,6-di-O-phosphonato-beta-D-fructofuranose  (cytosol)
   Genes: MGYG000318321_4_55068_56024

23. UTP:D-fructose-6-phosphate 1-phosphotransferase, EC 2.7.1.11
   UTP + 6-O-phosphonato-beta-D-fructofuranose -> H+ + UDP + 1,6-di-O-phosphonato-beta-D-fructofuranose  (cytosol)
   Genes: MGYG000318321_4_55068_56024

24. ITP:D-fructose-6-phosphate 1-phosphotransferase, EC 2.7.1.11
   ITP + 6-O-phosphonato-beta-D-fructofuranose -> H+ + IDP + 1,6-di-O-phosphonato-beta-D-fructofuranose  (cytosol)
   Genes: MGYG000318321_4_55068_56024

25. diphosphate:beta-D-fructose-6-phosphate 1-phosphotransferase, EC 2.7.1.90
   PPi + 6-O-phosphonato-beta-D-fructofuranose -> H+ + Phosphate + 1,6-di-O-phosphonato-beta-D-fructofuranose  (cytosol)
   Genes: MGYG000318321_4_56102_57346

26. ATP:D-fructose-6-phosphate 1-phosphotransferase, EC 2.7.1.11
   ATP + 6-O-phosphonato-beta-D-fructofuranose -> H+ + ADP + 1,6-di-O-phosphonato-beta-D-fructofuranose  (cytosol)
   Genes: MGYG000318321_4_55068_56024

Genes: MGYG000318321_4_55068_56024, MGYG000318321_4_56102_57346, MGYG000318321_3_14776_15522, MGYG000318321_23_11031_9988, MGYG000318321_23_12529_13455, MGYG000318321_3_13436_14749, MGYG000318321_3_17348_18862